minNW_allOutput (diCenzo-GC/Tn-Core): Carbon fixation in photosynthetic organisms
Organism: an organism or community that the file does not name
4 reactions.
The model file names no subsystems; reactions are grouped by the subsystem or pathway that their identifiers have in BiGG, VMH, KEGG or MetaCyc, so a group may be only a fragment of its pathway.

- Glyceraldehyde3-phosphate + D-fructose-6-phosphate <=> D-Xylulose5-phosphate + D-Erythrose4-phosphate in the cytosol. D-Fructose 6-phosphate:D-glyceraldehyde-3-phosphate glycolaldehyde (EC 2.2.1.1), no gene assigned.
- ATP + D-Ribulose5-phosphate <=> ADP + D-Ribulose 1,5-bisphosphate in the cytosol. ATP:D-ribulose-5-phosphate 1-phosphotransferase (EC 2.7.1.19), no gene assigned.
- CO2 + H2O + D-Ribulose 1,5-bisphosphate <=> 2 H+ + 2 3-Phosphoglycerate in the cytosol. D-Ribulose 1,5-bisphosphate carboxy-lyase (dimerizing) (EC 4.1.1.39), no gene assigned.
- H+ + Phosphate + D-fructose-6-phosphate => Acetylphosphate + H2O + D-Erythrose4-phosphate in the cytosol. D-Fructose-6-phosphate D-erythrose-4-phosphate-lyase (EC 4.1.2.22), no gene assigned.